Organism: Bos taurus
Category: Metabolite Pathway / Metabolic
Propagated by homology from SMP0015311

## Summary
Phosphatidylethanolamines (PE) are a class of phospholipids that incorporate a phosphoric acid headgroup into a diacylglycerol backbone. They are the second most abundant phospholipid in eukaryotic cell membranes, and contrary to phosphatidylcholine, it is concentrated with phosphatidylserine in the cell membrane's inner leaflet. In the visualization, all enzymes that are dark green in colour are membrane-localized. The first pathway synthesizes phosphatidylethanolamine from ethanolamine via the Kennedy pathway. First, the cytosol-localized enzyme choline/ethanolamine kinase catalyzes the conversion of choline into phosphocholine. Second, choline-phosphate cytidylyltransferase, localized to the endoplasmic reticulum membrane, catalyzes the conversion of phosphocholine to CDP-choline. Last, choline/ethanolaminephosphotransferase catalyzes phosphatidylcholine biosynthesis from CDP-choline. It requires either magnesium or manganese ions as cofactors. Phosphatidylethanolamine is also synthesized from phosphatidylserine at the mitochondrial inner membrane by phosphatidylserine decarboxylase. Phosphatidylserine, itself, is synthesized using a base-exchange reaction with phosphatidylcholine. This reaction is catalyzed by phosphatidylserine synthase which is located in the endoplasmic reticulum membrane.

## Reactions
1. PC(18:2(9Z,12Z)/22:5(4Z,7Z,10Z,13Z,16Z)) + L-Serine => Choline + PS(18:2(9Z,12Z)/22:5(4Z,7Z,10Z,13Z,16Z)); enzyme: Phosphatidylserine synthase 1 (PTDSS1); EC 2.7.8.-
2. Transport: PS(18:2(9Z,12Z)/22:5(4Z,7Z,10Z,13Z,16Z)) [Endoplasmic Reticulum Membrane] => PS(18:2(9Z,12Z)/22:5(4Z,7Z,10Z,13Z,16Z)) [Mitochondrial Inner Membrane]
3. PS(18:2(9Z,12Z)/22:5(4Z,7Z,10Z,13Z,16Z)) => PE(18:2(9Z,12Z)/22:5(4Z,7Z,10Z,13Z,16Z)) + Carbon dioxide; enzyme: Phosphatidylserine decarboxylase proenzyme, mitochondrial (PISD)
4. Transport: PE(18:2(9Z,12Z)/22:5(4Z,7Z,10Z,13Z,16Z)) [Endoplasmic Reticulum Membrane] => PE(18:2(9Z,12Z)/22:5(4Z,7Z,10Z,13Z,16Z)) [Mitochondrial Inner Membrane]
5. Ethanolamine + Adenosine triphosphate => Adenosine diphosphate + Hydrogen Ion + O-Phosphoethanolamine; enzyme: Choline kinase alpha (CHKA); EC 2.7.1.82
6. Cytidine triphosphate + O-Phosphoethanolamine => CDP-Ethanolamine + Pyrophosphate; enzyme: Ethanolamine-phosphate cytidylyltransferase (PCYT2); EC 2.7.7.14
7. CDP-Ethanolamine + DG(18:2(9Z,12Z)/22:5(4Z,7Z,10Z,13Z,16Z)/0:0) => Cytidine monophosphate + PE(18:2(9Z,12Z)/22:5(4Z,7Z,10Z,13Z,16Z)); enzyme: Ethanolaminephosphotransferase 1 (SELENOI)

## Linked pathways
Phosphatidylcholine Biosynthesis via PC(18:2(9Z,12Z)/22:5(4Z,7Z,10Z,13Z,16Z))

## Proteins
Phosphatidylserine decarboxylase proenzyme, mitochondrial (PISD, Q58DH2); Ethanolamine-phosphate cytidylyltransferase (PCYT2, Q5EA75); Choline kinase alpha (CHKA, F1MI39); Phosphatidylserine synthase 1 (PTDSS1, Q2KHY9); Ethanolaminephosphotransferase 1 (SELENOI, Q17QM4)

## Metabolites
Adenosine diphosphate; Adenosine triphosphate; CDP-Ethanolamine; Carbon dioxide; Choline; Cytidine monophosphate; Cytidine triphosphate; DG(18:2(9Z,12Z)/22:5(4Z,7Z,10Z,13Z,16Z)/0:0); Ethanolamine; Hydrogen Ion; L-Serine; O-Phosphoethanolamine; PC(18:2(9Z,12Z)/22:5(4Z,7Z,10Z,13Z,16Z)); PE(18:2(9Z,12Z)/22:5(4Z,7Z,10Z,13Z,16Z)); PS(18:2(9Z,12Z)/22:5(4Z,7Z,10Z,13Z,16Z)); Pyrophosphate

## References
PMID 19393038, PMID 16305752, PMID 6859873

Pathway: Phosphatidylethanolamine Biosynthesis PE(18:2(9Z,12Z)/22:5(4Z,7Z,10Z,13Z,16Z)) (SMP0082455, PW083473)